SGB_006 (petemeng/metagenomics-best-practices): glycogen biosynthesis III (from alpha-maltose 1-phosphate)
Organism: an organism or community that the file does not name
10 reactions and 5 genes.

reaction | equation | compartment | EC | gene rule | PMID
rxn00704_c0: alpha-D-Glucose 1-phosphate 1,6-phosphomutase | Glucose-1-phosphate ⇌ D-glucose-6-phosphate | cytosol | 5.4.2.2 | SGB_006__k141_12393_5 or SGB_006__k141_52449_5 | -
rxn00778_c0: D-Ribose 1,5-phosphomutase | Ribose 1-phosphate ⇌ ribose-5-phosphate | cytosol | 5.4.2.7 | SGB_006__k141_12393_5 or SGB_006__k141_27611_5 or SGB_006__k141_52449_5 | -
rxn01134_c0: Maltose alpha-D-glucosylmutase | Maltose ⇌ TRHL | cytosol | 5.4.99.16 | SGB_006__k141_43756_4 | -
rxn15225_c0: Maltose alpha-D-glucosylmutase | alpha-Maltose ⇌ TRHL | cytosol | 5.4.99.16 | SGB_006__k141_43756_4 | -
rxn15226_c0: Maltose alpha-D-glucosylmutase | beta-Maltose ⇌ TRHL | cytosol | 5.4.99.16 | SGB_006__k141_43756_4 | -
rxn02379_c0: alpha-D-Hexose 1-phosphate 1,6-phosphomutase | alpha-D-Hexose 1-phosphate ⇌ alpha-D-Hexose 6-phosphate | cytosol | 5.4.2.2 | SGB_006__k141_12393_5 or SGB_006__k141_52449_5 | -
rxn08605_c0: 1,4-alpha-glucan branching enzyme (glycogen -> bglycogen) | branching glycogen → Glycogen | cytosol | 2.4.1.18 | SGB_006__k141_256_4 | -
rxn09399_c0: 1,4-alpha-glucan branching enzyme | Amylose ⇌ Glycogen | cytosol | 2.4.1.18 | SGB_006__k141_256_4 | -
rxn12204_c0: alpha-D-glucose 1,6-phosphomutase | Glucose-1-phosphate ⇌ beta-D-Glucose 6-phosphate | cytosol | 5.4.2.2 | SGB_006__k141_12393_5 or SGB_006__k141_52449_5 | -
rxn15115_c0: D-Ribose 1,5-phosphomutase | Ribose 1-phosphate ⇌ alpha-D-Ribose 5-phosphate | cytosol | 5.4.2.7 | SGB_006__k141_12393_5 or SGB_006__k141_27611_5 or SGB_006__k141_52449_5 | -